Glycolysis / Gluconeogenesis in Spirochaeta coccoides (strain ATCC BAA-1237 / DSM 17374 / SPN1)
Subsystem of Path2Models BMID000000141180, a genome-scale metabolic model of Spirochaeta coccoides (strain ATCC BAA-1237 / DSM 17374 / SPN1). It holds 42 reactions and 34 genes.
The model assigns no subsystems; reactions are grouped by the KEGG pathway of their KEGG reaction, so a group may be only a fragment of its pathway. Arrows are two-way because the pipeline did not curate directions.

1. D-fructose-1,6-bisphosphate D-glyceraldehyde-3-phosphate-lyase (glycerone-phosphate-forming) (MNXR2184_i), EC 4.1.2.13
   D-fructofuranose 1,6-bisphosphate(4-) <=> D-glyceraldehyde 3-phosphate + glycerone phosphate  (intracellular)
   Genes: Spico_0925 or Spico_1607

2. D-glyceraldehyde-3-phosphate:NAD+ oxidoreductase (phosphorylating) (MNXR2549_i), EC 1.2.1.12, 1.2.1.13, 1.2.1.59
   H(+) + NADH(2-) + 3-phosphonato-D-glyceroyl phosphate(4-) <=> D-glyceraldehyde 3-phosphate + NAD(+) + phosphate  (intracellular)
   Genes: Spico_0471 or Spico_0086

3. D-glyceraldehyde-3-phosphate aldose-ketose-isomerase (MNXR5115_i), EC 5.3.1.1
   glycerone phosphate <=> D-glyceraldehyde 3-phosphate  (intracellular)
   Genes: Spico_0473

4. D-glyceraldehyde-3-phosphate:NADP+ oxidoreductase (phosphorylating) (MNXR2550_i), EC 1.2.1.13, 1.2.1.59
   H(+) + 3-phosphonato-D-glyceroyl phosphate(4-) + NADPH <=> NADP(+) + D-glyceraldehyde 3-phosphate + phosphate  (intracellular)
   Genes: Spico_0086 or Spico_0471

5. D-glyceraldehyde-3-phosphate:ferredoxin oxidoreductase (MNXR8399_i), EC 1.2.7.5, 1.2.7.6
   2 H(+) + 3-phospho-D-glycerate + 2 reduced ferredoxin <=> 2 oxidized ferredoxin + H2O + D-glyceraldehyde 3-phosphate  (intracellular)
   Genes: Spico_1227

6. D-glyceraldehyde 3-phosphate:NADP+ oxidoreductase (MNXR6972_i), EC 1.2.1.9
   H2O + NADP(+) + D-glyceraldehyde 3-phosphate <=> 2 H(+) + 3-phospho-D-glycerate + NADPH  (intracellular)
   Genes: Spico_1227

7. 2-Phospho-D-glycerate 2,3-phosphomutase (MNXR4195_i), EC 5.4.2.1, 5.4.2.4
   3-phospho-D-glycerate <=> 2-phospho-D-glycerate  (intracellular)
   Genes: Spico_0424

8. 2-phospho-D-glycerate hydro-lyase (phosphoenolpyruvate-forming) (MNXR1898_i), EC 4.2.1.11
   H2O + phosphoenolpyruvate <=> 2-phospho-D-glycerate  (intracellular)
   Genes: Spico_1187

9. ATP:3-phospho-D-glycerate 1-phosphotransferase (MNXR4189_i), EC 2.7.2.3
   3-phosphonato-D-glyceroyl phosphate(4-) + ADP <=> 3-phospho-D-glycerate + ATP  (intracellular)
   Genes: Spico_0087 or Spico_0472

10. pyruvate:ferredoxin 2-oxidoreductase (CoA-acetylating) (MNXR56605_i), EC 1.2.7.-, 1.2.7.1
   H(+) + CO(2) + reduced ferredoxin + acetyl-CoA(4-) <=> CoA + oxidized ferredoxin + pyruvate  (intracellular)
   Genes: Spico_0095 or Spico_0105 or Spico_1550 or Spico_1652 or Spico_1653 or Spico_1805

11. (S)-Lactate:NAD+ oxidoreductase (MNXR3215_i), EC 1.1.1.27
   H(+) + NADH(2-) + pyruvate <=> (S)-lactate + NAD(+)  (intracellular)
   Genes: Spico_1643

12. Acetaldehyde:NAD+ oxidoreductase (MNXR657_i), EC 1.17.1.4, 1.2.1.18, 1.2.1.19, 1.2.1.21, 1.2.1.22, 1.2.1.24, 1.2.1.28, 1.2.1.3, 1.2.1.31, 1.2.1.32, 1.2.1.36, 1.2.1.39, 1.2.1.41, 1.2.1.46, 1.2.1.47, 1.2.1.48, 1.2.1.5, 1.2.1.69, 1.2.1.8, 1.5.1.12
   H2O + acetaldehyde + NAD(+) <=> 2 H(+) + NADH(2-) + acetate  (intracellular)
   Genes: Spico_0892

13. Acetate:CoA ligase (AMP-forming) (MNXR453_i), EC 6.2.1.1
   diphosphate(3-) + AMP + acetyl-CoA(4-) <=> CoA + acetate + ATP  (intracellular)
   Genes: Spico_1567

14. Acetaldehyde:NADP+ oxidoreductase (MNXR658_i), EC 1.2.1.3, 1.2.1.4, 1.2.1.5
   H2O + NADP(+) + acetaldehyde <=> 2 H(+) + acetate + NADPH  (intracellular)
   Genes: Spico_0892

15. Acetate:CoA ligase (ADP-forming) (MNXR9724_i), EC 6.2.1.13
   CoA + acetate + ATP <=> acetyl-CoA(4-) + ADP + phosphate  (intracellular)
   Genes: Spico_1567

16. acetyl-CoA:enzyme N6-(dihydrolipoyl)lysine S-acetyltransferase (MNXR15075_i), EC 2.3.1.12
   dihydrolipoylprotein + acetyl-CoA(4-) <=> CoA + [Dihydrolipoyllysine-residue acetyltransferase] S-acetyldihydrolipoyllysine  (intracellular)
   Genes: Spico_1653 or Spico_1652

17. R03270 (MNXR59470_i), EC 1.2.4.1
   H(+) + [Dihydrolipoyllysine-residue acetyltransferase] S-acetyldihydrolipoyllysine + Thiamine diphosphate <=> 2-Hydroxyethyl-ThPP + Enzyme N6-(lipoyl)lysine  (intracellular)
   Genes: Spico_1652 or Spico_1653

18. pyruvate:thiamin diphosphate acetaldehydetransferase (decarboxylating) (MNXR59103_i), EC 1.2.4.1, 2.2.1.6, 4.1.1.1
   H(+) + H(+) + pyruvate + Thiamine diphosphate <=> CO(2) + 2-Hydroxyethyl-ThPP  (intracellular)
   Genes: Spico_0320 or Spico_0328 or Spico_1652 or Spico_1653

19. GTP:oxaloacetate carboxy-lyase (adding GTP;phosphoenolpyruvate-forming) (MNXR55831_i), EC 4.1.1.32
   H(+) + oxaloacetate + GTP <=> CO(2) + GDP(2-) + phosphoenolpyruvate  (intracellular)
   Genes: Spico_1316

20. ITP:oxaloacetate carboxy-lyase (adding ITP; phosphoenolpyruvate-forming) (MNXR57656_i), EC 4.1.1.32, 4.1.1.49
   H(+) + CO(2) + phosphoenolpyruvate + IDP <=> ITP(3-) + oxaloacetate  (intracellular)
   Genes: Spico_1316

21. ATP:oxaloacetate carboxy-lyase (transphosphorylating;phosphoenolpyruvate-forming) (MNXR4383_i), EC 4.1.1.49
   CO(2) + ADP + phosphoenolpyruvate <=> ATP + oxaloacetate  (intracellular)
   Genes: Spico_1316

22. ATP:pyruvate 2-O-phosphotransferase (MNXR4545_i), EC 2.7.1.40
   pyruvate + ATP <=> H(+) + ADP + phosphoenolpyruvate  (intracellular)
   Genes: Spico_0349

23. enzyme N6-(dihydrolipoyl)lysine:NAD+ oxidoreductase (MNXR60456_i), EC 1.8.1.4
   H(+) + NADH(2-) + Enzyme N6-(lipoyl)lysine <=> dihydrolipoylprotein + NAD(+)  (intracellular)
   Genes: Spico_1652 or Spico_1292 or Spico_1651 or Spico_1653

24. ethanol:NAD+ oxidoreductase (MNXR648_i), EC 1.1.1.1, 1.1.1.6, 1.1.1.71, 1.1.1.78
   H(+) + NADH(2-) + acetaldehyde <=> ethanol + NAD(+)  (intracellular)
   Genes: Spico_0344

25. Ethanol:NADP+ oxidoreductase (MNXR649_i), EC 1.1.1.1, 1.1.1.184, 1.1.1.191, 1.1.1.2, 1.1.1.21, 1.1.1.215, 1.1.1.263, 1.1.1.265, 1.1.1.283, 1.1.1.71, 1.1.1.72, 1.1.1.79, 1.1.1.91
   H(+) + NADPH + acetaldehyde <=> ethanol + NADP(+)  (intracellular)
   Genes: Spico_0344

26. ethanol:cytochrome c oxidoreductase (MNXR59803_i), EC 1.1.2.8
   2 H(+) + 2 ferrocytochrome c + acetaldehyde <=> 2 ferricytochrome c + ethanol  (intracellular)
   Genes: Spico_0344

27. ethanol:cytochrome c oxidoreductase (MNXR61040_i), EC 1.1.2.7
   2 H(+) + 2 a reduced cytochrome cL + acetaldehyde <=> ethanol + 2 Cytochrome cL  (intracellular)
   Genes: Spico_0344

28. ATP:D-fructose-6-phosphate 1-phosphotransferase (MNXR39694_i), EC 2.7.1.11
   H(+) + D-fructofuranose 1,6-bisphosphate(4-) + ADP <=> ATP + beta-D-fructofuranose 6-phosphate(2-)  (intracellular)
   Genes: Spico_1788

29. alpha-D-Glucose 6-phosphate ketol-isomerase (MNXR35757_i), EC 5.3.1.9
   beta-D-fructofuranose 6-phosphate(2-) <=> alpha-D-glucose 6-phosphate(2-)  (intracellular)
   Genes: Spico_0010 or Spico_1786

30. alpha-D-Glucose 1-phosphate 1,6-phosphomutase (MNXR34277_i), EC 5.4.2.10, 5.4.2.2, 5.4.2.5, 5.4.2.6, 5.4.2.8
   alpha-D-glucose 6-phosphate(2-) <=> alpha-D-glucose 1-phosphate(2-)  (intracellular)
   Genes: Spico_1017

31. alpha-D-Glucose 6-phosphate ketol-isomerase (MNXR6501_i), EC 5.1.3.15, 5.3.1.9
   alpha-D-glucose 6-phosphate(2-) <=> beta-D-glucose 6-phosphate(2-)  (intracellular)
   Genes: Spico_0010 or Spico_1786

32. D-glucose-6-phosphate aldose-ketose-isomerase (MNXR31472_i), EC 5.3.1.9
   beta-D-fructofuranose 6-phosphate(2-) <=> beta-D-glucose 6-phosphate(2-)  (intracellular)
   Genes: Spico_0010 or Spico_1786

33. ATP:beta-D-glucose 6-phosphotransferase (MNXR5673_i), EC 2.7.1.1, 2.7.1.2
   H(+) + beta-D-glucose 6-phosphate(2-) + ADP <=> beta-D-glucose + ATP  (intracellular)
   Genes: Spico_1061 or Spico_0094 or Spico_1622

34. D-glucose 1-epimerase (MNXR6549_i), EC 5.1.3.3
   beta-D-glucose <=> alpha-D-glucose  (intracellular)
   Genes: Spico_0968

35. ATP:alpha-D-glucose 6-phosphotransferase (MNXR14890_i), EC 2.7.1.1, 2.7.1.2
   H(+) + alpha-D-glucose 6-phosphate(2-) + ADP <=> ATP + alpha-D-glucose  (intracellular)
   Genes: Spico_0094 or Spico_1622 or Spico_1061

36. alpha-D-Glucose 6-phosphate phosphohydrolase (MNXR14892_i), EC 3.1.3.9
   H2O + alpha-D-glucose 6-phosphate(2-) <=> phosphate + alpha-D-glucose  (intracellular)
   Genes: Spico_0094 or Spico_1061 or Spico_1622

37. Polyphosphate:D-glucose 6-phosphotransferase (MNXR14977_i), EC 2.7.1.63
   an oligophosphate + alpha-D-glucose <=> an oligophosphate + alpha-D-glucose 6-phosphate(2-)  (intracellular)
   Genes: Spico_0094 or Spico_1061 or Spico_1622

38. Polyphosphate:D-glucose 6-phosphotransferase (MNXR14975_i), EC 2.7.1.63
   beta-D-glucose + an oligophosphate <=> an oligophosphate + beta-D-glucose 6-phosphate(2-)  (intracellular)
   Genes: Spico_0094 or Spico_1061 or Spico_1622

39. ADP:D-glucose 6-phosphotransferase (MNXR18585_i), EC 2.7.1.147
   H(+) + AMP + beta-D-glucose 6-phosphate(2-) <=> beta-D-glucose + ADP  (intracellular)
   Genes: Spico_0094 or Spico_1061 or Spico_1622

40. ADP:D-glucose 6-phosphotransferase (MNXR18584_i), EC 2.7.1.147
   H(+) + AMP + alpha-D-glucose 6-phosphate(2-) <=> ADP + alpha-D-glucose  (intracellular)
   Genes: Spico_0094 or Spico_1061 or Spico_1622

41. D-Fructose-1,6-bisphosphate 1-phosphohydrolase (MNXR39683_i), EC 3.1.3.11
   H2O + D-fructofuranose 1,6-bisphosphate(4-) <=> beta-D-fructofuranose 6-phosphate(2-) + phosphate  (intracellular)
   Genes: Spico_1788

42. ADP:D-fructose-6-phosphate 1-phosphotransferase (MNXR39702_i), EC 2.7.1.146
   H(+) + AMP + D-fructofuranose 1,6-bisphosphate(4-) <=> ADP + beta-D-fructofuranose 6-phosphate(2-)  (intracellular)
   Genes: Spico_1788

Genes: Spico_0925, Spico_1607, Spico_0892, Spico_0344, Spico_1653, Spico_1652, Spico_1643, Spico_0349, Spico_1187, Spico_0424, Spico_0471, Spico_0086, Spico_0473, Spico_1788, Spico_0010, Spico_1786, Spico_1017, Spico_1061, Spico_0094, Spico_1622, Spico_0968, Spico_1292, Spico_1651, Spico_0087, Spico_0472, Spico_1316, Spico_1227, Spico_1567, Spico_0320, Spico_0328, Spico_0095, Spico_0105, Spico_1550, Spico_1805